One subsystem of SRR9275430.asm1 (Gibbons-Lab/2021_microbiome_course_data), a genome-scale metabolic model of an organism or community that the file does not name: 109 reactions and 81 genes.
The model file names no subsystems; reactions are grouped by the subsystem or pathway that their identifiers have in BiGG, VMH, KEGG or MetaCyc, so a group may be only a fragment of its pathway.

reaction | equation | compartment | EC | gene rule | PMID
S-Propane-1,2-diol facilitated transport | (S)-Propane-1,2-diol [extracellular space] <=> (S)-Propane-1,2-diol [cytosol] | several | - | k141_63_184 | -
Lacaldehyde reductase (S-propane-1,2-diol forming) | H+ + L-Lactaldehyde + Nicotinamide adenine dinucleotide - reduced <=> (S)-Propane-1,2-diol + Nicotinamide adenine dinucleotide | cytosol | 1.1.1.77 | k141_18_7 or k141_23_10 or k141_56_2 or k141_62_131 | -
1,3-propanediol dehydrogenase | 3-Hydroxypropanal + H+ + Nicotinamide adenine dinucleotide phosphate - reduced <=> 1,3-Propanediol + Nicotinamide adenine dinucleotide phosphate | cytosol | - | k141_18_7 | -
2-dehydro-3-deoxy-D-arabinonate Aldolase | 2-dehydro-3-deoxy-D-arabinonate <=> Glycolaldehyde + Pyruvate | cytosol | - | k141_69_22 | -
2-dehydro-D-gluconate reductase (NADH) | 2-Dehydro-D-gluconate + H+ + Nicotinamide adenine dinucleotide - reduced => D-Gluconate + Nicotinamide adenine dinucleotide | cytosol | - | k141_12_94 | -
5-keto-D-gluconate 5-reductase | D-Gluconate + Nicotinamide adenine dinucleotide <=> 5-Dehydro-D-gluconate + H+ + Nicotinamide adenine dinucleotide - reduced | cytosol | - | k141_4_12 | -
5-dehydro-D-gluconate reductase | 5-Dehydro-D-gluconate + H+ + Nicotinamide adenine dinucleotide phosphate - reduced => D-Gluconate + Nicotinamide adenine dinucleotide phosphate | cytosol | 1.1.1.69 | k141_4_12 | -
Gluconokinase | ATP + D-Gluconate => 6-Phospho-D-gluconate + ADP + H+ | cytosol | 2.7.1.12 | k141_58_29 or k141_63_41 | -
Phosphogluconate phosphatase | 6-Phospho-D-gluconate + H2O => D-Gluconate + Phosphate | cytosol | - | k141_50_28 | -
L-idonate 5-dehydrogenase | 5-Dehydro-D-gluconate + H+ + Nicotinamide adenine dinucleotide - reduced <=> L-Idonate + Nicotinamide adenine dinucleotide | cytosol | 1.1.1.264, 1.1.1.366 | - | -
2-dehydro-D-gluconate reductase (NADPH) | 2-Dehydro-D-gluconate + H+ + Nicotinamide adenine dinucleotide phosphate - reduced => D-Gluconate + Nicotinamide adenine dinucleotide phosphate | cytosol | 1.1.1.215 | k141_12_94 | -
N-Acetylneuraminate lyase | N-Acetylneuraminate => N-Acetyl-D-mannosamine + Pyruvate | cytosol | 4.1.3.3 | k141_69_22 | -
N-acetyl-D-mannosamine kinase | N-Acetyl-D-mannosamine + ATP => N-Acetyl-D-mannosamine 6-phosphate + ADP + H+ | cytosol | 2.7.1.60 | k141_60_38 or k141_60_8 | -
N-acetylmannosamine 6-phosphate epimerase | N-Acetyl-D-mannosamine 6-phosphate <=> N-Acetyl-D-glucosamine 6-phosphate | cytosol | 5.1.3.9 | - | -
N-acetylglucosamine-6-phosphate deacetylase | N-Acetyl-D-glucosamine 6-phosphate + H2O => Acetate + D-Glucosamine 6-phosphate | cytosol | 3.5.1.25 | k141_51_63 or k141_70_26 | -
Glucosamine-6-phosphate deaminase | D-Glucosamine 6-phosphate + H2O => D-Fructose 6-phosphate + Ammonium | cytosol | 3.5.99.6 | k141_51_62 | -
D-fructose 6-phosphate phosphatase | D-Fructose 6-phosphate + H2O => D-Fructose + Phosphate | cytosol | - | k141_62_47 | -
Hexokinase (D-fructose:ATP) | ATP + D-Fructose => ADP + D-Fructose 6-phosphate + H+ | cytosol | 2.7.1.1, 2.7.1.4 | k141_15_29 or k141_18_10 or k141_51_58 or k141_51_60 or k141_60_10 | -
Mannose-6-phosphate isomerase | D-Mannose 6-phosphate <=> D-Fructose 6-phosphate | cytosol | 5.3.1.8 | k141_26_15 or k141_37_23 | -
Sorbitol-6-phosphate dehydrogenase | Nicotinamide adenine dinucleotide + D-Sorbitol 6-phosphate <=> D-Fructose 6-phosphate + H+ + Nicotinamide adenine dinucleotide - reduced | cytosol | 1.1.1.140 | - | -
Xylose isomerase | D-Glucose <=> D-Fructose | cytosol | 5.3.1.5 | k141_60_23 | -
Adenosine hydrolase | Adenosine + H2O => Adenine + D-Ribose | cytosol | 3.2.2.1, 3.2.2.7, 3.2.2.8 | k141_18_9 or k141_63_76 | -
Ribokinase | ATP + D-Ribose => ADP + H+ + Alpha-D-Ribose 5-phosphate | cytosol | 2.7.1.15 | k141_15_29 or k141_18_16 or k141_18_6 | -
Phosphopentomutase | Alpha-D-Ribose 1-phosphate <=> Alpha-D-Ribose 5-phosphate | cytosol | 5.4.2.2, 5.4.2.7 | k141_23_53 or k141_69_16 | -
Ribose 5-phosphate phosphatase | H2O + Alpha-D-Ribose 5-phosphate => Phosphate + D-Ribose | cytosol | - | k141_62_47 | -
Alcohol dehydrogenase (methanol) | Methanol + Nicotinamide adenine dinucleotide <=> Formaldehyde + H+ + Nicotinamide adenine dinucleotide - reduced | cytosol | 1.1.1.244 | k141_23_10 or k141_56_2 | -
Alcohol dehydrogenase (butanol) | Butanol + Nicotinamide adenine dinucleotide <=> Butanal + H+ + Nicotinamide adenine dinucleotide - reduced | cytosol | 1.1.1.- | k141_23_10 or k141_23_104 | -
Aldehyde dehydrogenase (butanal, NAD) | Butanal + H2O + Nicotinamide adenine dinucleotide => Butyrate (n-C4:0) + 2 H+ + Nicotinamide adenine dinucleotide - reduced | cytosol | - | k141_62_131 | -
Aldehyde dehydrogenase (phenylacetaldehyde, NAD) | H2O + Nicotinamide adenine dinucleotide + Phenylacetaldehyde <=> 2 H+ + Nicotinamide adenine dinucleotide - reduced + Phenylacetic acid | cytosol | 1.2.1.39, 1.2.1.5 | k141_62_131 | -
Aldehyde dehydrogenase (propanal, NADP) | H2O + Nicotinamide adenine dinucleotide phosphate + Propanal => 2 H+ + Nicotinamide adenine dinucleotide phosphate - reduced + Propionate (n-C3:0) | cytosol | - | k141_18_7 | -
Propionate kinase | ADP + Propanoyl phosphate <=> ATP + Propionate (n-C3:0) | cytosol | 2.7.2.15 | k141_35_18 | -
L-arabinose isomerase | L-Arabinose <=> L-Ribulose | cytosol | 5.3.1.4, 5.3.1.5 | k141_63_39 | -
L-ribulokinase (L-ribulose) | ATP + L-Ribulose => ADP + H+ + L-Ribulose 5-phosphate | cytosol | 2.7.1.16 | k141_51_2 or k141_63_41 | -
L-ribulose-phosphate 4-epimerase | L-Ribulose 5-phosphate <=> D-Xylulose 5-phosphate | cytosol | 5.1.3.4 | k141_47_8 or k141_63_40 | -
L-ascorbate 6-phosphate lactonase | L-ascorbate-6-phosphate + H2O => 3-keto-L-gulonate-6-phosphate + H+ | cytosol | 3.1.1.- | - | -
3-keto-L-gulonate 6-phosphate decarboxylase | 3-keto-L-gulonate-6-phosphate + H+ => CO2 + L-Xylulose 5-phosphate | cytosol | 4.1.1.85 | - | -
L-xylulose 5-phosphate 3-epimerase | L-Xylulose 5-phosphate => L-Ribulose 5-phosphate | cytosol | 5.-.-.-, 5.1.3.22 | - | -
6-phospho-beta-glucosidase | 6-Phospho-beta-D-glucosyl-(1,4)-D-glucose + H2O => D-Glucose 6-phosphate + D-Glucose | cytosol | - | - | -
Phosphoglucomutase | D-Glucose 1-phosphate <=> D-Glucose 6-phosphate | cytosol | 5.4.2.2, 5.4.2.5, 5.4.2.8 | k141_23_53 or k141_69_16 | -
3,5-cyclic-nucleotide phosphodiesterase | Cyclic diguanosine monophosphate + H2O => 5-Phosphoguanylyl(3->5)guanosine + H+ | cytosol | - | k141_36_35 | -
Cytidine hydrolase | Cytidine + H2O => Cytosine + D-Ribose | cytosol | 3.2.2.3, 3.2.2.8 | k141_18_9 | -
Diacetylchitobiose-6-phosphate hydrolase | Diacetylchitobiose-6-phosphate + H2O => N-Acetyl-D-glucosamine 6-phosphate + N-Acetyl-D-glucosamine | cytosol | - | - | -
2,5-diketo-D-gluconate reductase | 2,5-diketo-D-gluconate + H+ + Nicotinamide adenine dinucleotide phosphate - reduced => 2-Dehydro-L-gulonate + Nicotinamide adenine dinucleotide phosphate | cytosol | - | k141_51_1 or k141_60_18 or k141_63_22 | -
2-dehydro-L-gulonate reductase (NADH) | 2-Dehydro-L-gulonate + H+ + Nicotinamide adenine dinucleotide - reduced => L-Idonate + Nicotinamide adenine dinucleotide | cytosol | - | k141_12_94 | -
2-dehydro-L-gulonate reductase (NADPH) | 2-Dehydro-L-gulonate + H+ + Nicotinamide adenine dinucleotide phosphate - reduced => L-Idonate + Nicotinamide adenine dinucleotide phosphate | cytosol | - | k141_12_94 | -
2,5-diketo-D-gluconate reductase (NADH) | 2,5-diketo-D-gluconate + H+ + Nicotinamide adenine dinucleotide - reduced => 5-Dehydro-D-gluconate + Nicotinamide adenine dinucleotide | cytosol | - | k141_12_94 | -
2,5-diketo-D-gluconate reductase (NADPH) | 2,5-diketo-D-gluconate + H+ + Nicotinamide adenine dinucleotide phosphate - reduced => 5-Dehydro-D-gluconate + Nicotinamide adenine dinucleotide phosphate | cytosol | 1.1.1.215 | k141_12_94 | -
Deoxyribokinase | ATP + Deoxyribose => 2-Deoxy-D-ribose 5-phosphate + ADP + H+ | cytosol | 2.7.1.15 | k141_15_29 or k141_18_16 or k141_18_6 | -
Deoxyribose-phosphate aldolase | 2-Deoxy-D-ribose 5-phosphate => Acetaldehyde + Glyceraldehyde 3-phosphate | cytosol | 4.1.2.4 | - | -
Aldehyde dehydrogenase (acetaldehyde, NAD) | Acetaldehyde + H2O + Nicotinamide adenine dinucleotide => Acetate + 2 H+ + Nicotinamide adenine dinucleotide - reduced | cytosol | 1.2.1.3, 1.2.1.5 | k141_62_131 | -
Aldehyde dehydrogenase (acetaldehyde, NADP) | Acetaldehyde + H2O + Nicotinamide adenine dinucleotide phosphate => Acetate + 2 H+ + Nicotinamide adenine dinucleotide phosphate - reduced | cytosol | 1.2.1.-, 1.2.1.4, 1.2.1.5 | k141_18_7 or k141_62_131 | -
Glyceraldehyde-3-phosphate phosphatase | Glyceraldehyde 3-phosphate + H2O => D-Glyceraldehyde + Phosphate | cytosol | - | k141_62_47 | -
Alcohol dehydrogenase (glycerol) | D-Glyceraldehyde + H+ + Nicotinamide adenine dinucleotide - reduced <=> Glycerol + Nicotinamide adenine dinucleotide | cytosol | 1.1.1.21, 1.1.1.72 | k141_18_7 or k141_23_10 or k141_23_104 or k141_56_2 or k141_62_95 | -
Glycerol dehydrogenase | Glycerol + Nicotinamide adenine dinucleotide => Dihydroxyacetone + H+ + Nicotinamide adenine dinucleotide - reduced | cytosol | 1.1.1.6 | k141_18_7 | -
Dihydroxyacetone phosphotransferase | Dihydroxyacetone + Phosphoenolpyruvate => Dihydroxyacetone phosphate + Pyruvate | cytosol | 2.7.1.121 | k141_63_185 or (k141_63_185 and k141_63_186) | -
Alkaline phosphatase | Dihydroxyacetone phosphate + H2O => Dihydroxyacetone + Phosphate | cytosol | 3.1.3.1, 3.1.3.2 | k141_36_10 | -
L-fuculose 1-phosphate aldolase | L-Fuculose 1-phosphate <=> Dihydroxyacetone phosphate + L-Lactaldehyde | cytosol | 4.1.2.17 | k141_63_40 | -
Glycerol-3-phosphate dehydrogenase (NADP) | Glycerol 3-phosphate + Nicotinamide adenine dinucleotide phosphate <=> Dihydroxyacetone phosphate + H+ + Nicotinamide adenine dinucleotide phosphate - reduced | cytosol | 1.1.1.94 | k141_63_113 | -
Lactaldehyde dehydrogenase | H2O + L-Lactaldehyde + Nicotinamide adenine dinucleotide => 2 H+ + L-Lactate + Nicotinamide adenine dinucleotide - reduced | cytosol | 1.2.1.22 | k141_62_131 | -
Lacaldehyde reductase (S-propane-1,2-diol forming) | H+ + L-Lactaldehyde + Nicotinamide adenine dinucleotide phosphate - reduced => (S)-Propane-1,2-diol + Nicotinamide adenine dinucleotide phosphate | cytosol | - | k141_56_2 | -
Glycerol kinase | ATP + Glycerol => ADP + Glycerol 3-phosphate + H+ | cytosol | 2.7.1.30 | k141_51_2 | -
D-fructose 1-phosphate phosphatase | D-Fructose 1-phosphate + H2O => D-Fructose + Phosphate | cytosol | - | k141_62_47 | -
Beta-fructofuranosidase | H2O + Sucrose 6-phosphate => D-Fructose + D-Glucose 6-phosphate | cytosol | 3.2.1.26 | k141_12_25 | -
A-galactosidase (melibiose) | H2O + Melibiose => D-Galactose + D-Glucose | cytosol | 3.2.1.22 | k141_12_73 or k141_73_7 | -
Galactokinase | ATP + D-Galactose <=> ADP + Alpha-D-Galactose 1-phosphate + H+ | cytosol | 2.7.1.6 | k141_69_42 | -
UDPglucose--hexose-1-phosphate uridylyltransferase | Alpha-D-Galactose 1-phosphate + UDPglucose <=> D-Glucose 1-phosphate + UDPgalactose | cytosol | 2.7.7.12 | k141_69_43 | -
Maltodextrin phosphorylase (maltopentaose) | Maltopentaose + Phosphate <=> D-Glucose 1-phosphate + Maltotetraose | cytosol | 2.4.1.1 | k141_5_2 | -
Maltodextrin phosphorylase (maltohexaose) | Maltohexaose + Phosphate <=> D-Glucose 1-phosphate + Maltopentaose | cytosol | 2.4.1.1 | k141_5_2 | -
Maltodextrin phosphorylase (maltoheptaose) | Maltoheptaose + Phosphate <=> D-Glucose 1-phosphate + Maltohexaose | cytosol | 2.4.1.1 | k141_5_2 | -
Amylomaltase (maltohexaose) | Maltose + Maltohexaose => D-Glucose + Maltoheptaose | cytosol | 2.4.1.25 | k141_23_109 or k141_50_13 | -
Maltodextrin glucosidase (maltoheptaose) | H2O + Maltoheptaose => D-Glucose + Maltohexaose | cytosol | 3.2.1.20 | k141_12_73 or k141_49_60 or k141_73_21 | -
Maltodextrin glucosidase (maltohexaose) | H2O + Maltohexaose => D-Glucose + Maltopentaose | cytosol | 3.2.1.20 | k141_12_73 or k141_49_60 or k141_73_21 | -
Amylomaltase (maltopentaose) | Maltose + Maltopentaose => D-Glucose + Maltohexaose | cytosol | 2.4.1.25 | k141_23_109 or k141_50_13 | -
Maltodextrin glucosidase (maltopentaose) | H2O + Maltopentaose => D-Glucose + Maltotetraose | cytosol | 3.2.1.20, 3.2.1.74 | k141_12_73 or k141_49_60 or k141_73_21 | -
Amylomaltase (maltotetraose) | Maltose + Maltotetraose => D-Glucose + Maltopentaose | cytosol | 2.4.1.25 | k141_23_109 or k141_50_13 | -
Maltodextrin glucosidase (maltotetraose) | H2O + Maltotetraose => D-Glucose + Maltotriose | cytosol | - | k141_12_73 or k141_49_60 or k141_73_21 | -
Amylomaltase (maltotriose) | Maltose + Maltotriose => D-Glucose + Maltotetraose | cytosol | 2.4.1.25 | k141_23_109 or k141_50_13 | -
Maltodextrin glucosidase (maltotriose) | H2O + Maltotriose => D-Glucose + Maltose | cytosol | 3.2.1.20 | k141_12_73 or k141_49_60 or k141_73_21 | -
Maltose trehalose isomerase | Trehalose <=> Maltose | cytosol | 5.4.99.16 | k141_50_11 or k141_73_19 or k141_73_21 | -
UDPglucose 4-epimerase | UDPglucose <=> UDPgalactose | cytosol | 5.1.3.2 | k141_23_13 or k141_23_40 or k141_63_3 or k141_69_69 | -
Galactitol-1-phosphate dehydrogenase | Galactitol 1-phosphate + Nicotinamide adenine dinucleotide <=> H+ + Nicotinamide adenine dinucleotide - reduced + D-Tagatose 6-phosphate | cytosol | 1.1.1.251 | k141_62_95 | -
3-hydroxyadipyl-CoA dehydrogenase (NAD+) | (3S)-3-Hydroxyadipyl-CoA + Nicotinamide adenine dinucleotide <=> H+ + Nicotinamide adenine dinucleotide - reduced + 3-Oxoadipyl-CoA | cytosol | 1.1.1.157, 1.1.1.35 | k141_12_72 | -
Hydroxypyruvate reductase (NADH) | H+ + Hydroxypyruvate + Nicotinamide adenine dinucleotide - reduced => (R)-Glycerate + Nicotinamide adenine dinucleotide | cytosol | 1.1.1.26, 1.1.1.29, 1.1.1.81 | k141_12_94 or k141_23_112 or k141_51_17 or k141_51_22 | -
Hydroxypyruvate reductase (NADPH) | H+ + Hydroxypyruvate + Nicotinamide adenine dinucleotide phosphate - reduced => (R)-Glycerate + Nicotinamide adenine dinucleotide phosphate | cytosol | 1.1.1.79, 1.1.1.81 | k141_12_94 or k141_51_22 | -
Myo-Inositol:oxygen oxidoreductase | Myo-Inositol + O2 <=> D-Glucuronate + H2O + H+ | cytosol | 1.13.99.1 | - | -
B-galactosidase | H2O + Lactose => D-Galactose + D-Glucose | cytosol | 3.2.1.108, 3.2.1.23 | k141_27_5 or k141_35_23 or k141_62_175 | -
B-galactosidase | H2O + Lactose => D-Galactose + D-Glucose | periplasm | 3.2.1.108, 3.2.1.23 | k141_27_5 | -
Malate decarboxylating oxidoreductase (decarboxylating) | D-Malate + Nicotinamide adenine dinucleotide => CO2 + Nicotinamide adenine dinucleotide - reduced + Pyruvate | cytosol | 1.1.1.83 | k141_69_50 | -
3-Methylbutanoyl-CoA:(acceptor) 2,3-oxidoreductase | Flavin adenine dinucleotide oxidized + Isovaleryl-CoA <=> 3-Methylbut-2-enoyl-CoA + Flavin adenine dinucleotide reduced | cytosol | 1.3.8.4, 1.3.8.7, 1.3.99.10 | - | -
2-methylcitrate dehydratase | 2-Methylcitrate => Cis-2-Methylaconitate + H2O | cytosol | 4.2.1.79 | - | -
2-methylisocitrate dehydratase | Cis-2-Methylaconitate + H2O <=> Methylisocitrate | cytosol | 4.2.1.99 | k141_15_64 | -
Methylmalonyl-CoA decarboxylase | H+ + (S)-Methylmalonyl-CoA => CO2 + Propanoyl-CoA | cytosol | 4.1.1.41, 4.1.1.9 | k141_8_12 | -
Phosphate acetyltransferase | Phosphate + Propanoyl-CoA => Coenzyme A + Propanoyl phosphate | cytosol | 2.3.1.222, 2.3.1.8 | k141_35_17 | -
2-Oxobutanoate formate lyase | 2-Oxobutanoate + Coenzyme A => Formate + Propanoyl-CoA | cytosol | 2.3.1.54 | k141_49_14 or (k141_49_14 and k141_49_15) | -
Phosphoglycolate phosphatase | 2-Phosphoglycolate + H2O => Glycolate + Phosphate | cytosol | 3.1.3.18 | k141_18_8 or k141_50_28 | -
Phosphomannomutase | D-Mannose 1-phosphate <=> D-Mannose 6-phosphate | cytosol | 5.4.2.8 | k141_23_53 or k141_49_105 or k141_69_16 | -
Mannose 6-phosphate phosphatase | H2O + D-Mannose 6-phosphate => D-Mannose + Phosphate | cytosol | - | k141_62_47 | -
Hexokinase (D-mannose:ATP) | ATP + D-Mannose => ADP + H+ + D-Mannose 6-phosphate | cytosol | 2.7.1.1, 2.7.1.7 | k141_51_60 or k141_60_8 | -
Propane-1,2-diol:NADP+ 1-oxidoreductase | H+ + D-Lactaldehyde + Nicotinamide adenine dinucleotide phosphate - reduced => (R)-Propane-1,2-diol + Nicotinamide adenine dinucleotide phosphate | cytosol | 1.1.1 | k141_51_1 or k141_56_2 | -
Ribulose-5-Phosphate Phosphatase | H2O + D-Ribulose 5-phosphate => Phosphate + D-Ribulose | cytosol | - | k141_62_47 | -
Sucrose hydrolyzing enzyme | H2O + Sucrose => D-Fructose + D-Glucose | cytosol | 2.4.1.10, 2.4.1.4, 2.4.1.9, 3.2.1.10, 3.2.1.20, 3.2.1.26, 3.2.1.48 | k141_12_25 or k141_70_27 or k141_73_21 | -
Trehalose-6-phosphate hydrolase | H2O + Alpha,alpha'-Trehalose 6-phosphate => D-Glucose 6-phosphate + D-Glucose | cytosol | 3.2.1.122, 3.2.1.93 | k141_70_27 or k141_73_21 | -
Uridine hydrolase | H2O + Uridine => D-Ribose + Uracil | cytosol | 3.2.2.3 | k141_18_9 | -
Xylose isomerase | D-Xylose <=> D-Xylulose | cytosol | 5.3.1.5 | k141_60_23 | -
Xylulokinase | ATP + D-Xylulose => ADP + H+ + D-Xylulose 5-phosphate | cytosol | 2.7.1.17 | k141_51_2 or k141_60_37 or k141_63_41 | -
Gamma-glutamyl-gamma aminobutyric acid dehydrogenase | Gamma-glutamyl-gamma-butyraldehyde + H2O + Nicotinamide adenine dinucleotide phosphate <=> Gamma-glutamyl-gamma aminobutyric acid + 2 H+ + Nicotinamide adenine dinucleotide phosphate - reduced | cytosol | 1.2.1.- | - | -
Gamma-glutamyl-gamma-aminobutyric acid hydrolase | Gamma-glutamyl-gamma aminobutyric acid + H2O => 4-Aminobutanoate + L-Glutamate | cytosol | 3.5.1.94 | k141_63_38 | -
Gamma glutamyl putrescine synthase | ATP + L-Glutamate + Putrescine => ADP + Gamma-glutamyl-putrescine + H+ + Phosphate | cytosol | 6.3.1.11 | k141_51_11 | -
Gamma glutamyl putrescine oxidase | Gamma-glutamyl-putrescine + H2O + O2 => Gamma-glutamyl-gamma-butyraldehyde + Hydrogen peroxide + Ammonium | cytosol | - | - | -

Genes: k141_63_184, k141_18_7, k141_69_22, k141_12_94, k141_4_12, k141_18_9, k141_63_76, k141_51_63, k141_70_26, k141_23_10, k141_56_2, k141_23_104, k141_62_95, k141_62_131, k141_36_10, k141_23_109, k141_50_13, k141_60_38, k141_60_8, k141_63_39, k141_36_35, k141_63_185, k141_63_186, k141_51_1, k141_60_18, k141_63_22, k141_15_29, k141_18_16, k141_18_6, k141_62_47, k141_63_40, k141_12_25, k141_63_113, k141_51_62, k141_69_42, k141_12_73, k141_73_7, k141_63_38, k141_51_11, k141_51_2, k141_58_29, k141_63_41, k141_50_28, k141_12_72, k141_51_60, k141_18_10, k141_51_58, k141_60_10, k141_23_112, k141_51_17, k141_51_22, k141_27_5, k141_35_23, k141_62_175, k141_69_50, k141_26_15, k141_37_23, k141_15_64, k141_49_60, k141_73_21, k141_5_2, k141_8_12, k141_50_11, k141_73_19, k141_49_14, k141_49_15, k141_18_8, k141_23_53, k141_69_16, k141_49_105, k141_35_18, k141_35_17, k141_47_8, k141_70_27, k141_23_13, k141_23_40, k141_63_3, k141_69_69, k141_69_43, k141_60_23, k141_60_37

Subsystem: Alternate Carbon Metabolism